model_Tgondii_diamond (BioSystemsUM/merlinv4_paper): Drug metabolism - cytochrome P450
Organism: Toxoplasma gondii ME49
21 reactions and 5 genes.

1. Aldoifosfamide <=> Isophosphoramide mustard + Acrolein
   Aldoifosfamide ⇌ Acrolein + Isophosphoramide mustard  (inside)

2. Aldophosphamide <=> Phosphoramide mustard + Acrolein
   Aldophosphamide ⇌ Acrolein + Phosphoramide mustard  (inside)

3. 2-Phenyl-1,3-propanediol monocarbamate + NAD+ <=> 3-Carbamoyl-2-phenylpropionaldehyde + NADH + H+, EC 1.1.1.1
   NAD+ + 2-Phenyl-1,3-propanediol monocarbamate ⇌ H+ + 3-Carbamoyl-2-phenylpropionaldehyde + NADH  (inside)
   Genes: TGME49_311780

4. N-Desmethyltamoxifen + NADPH + Oxygen + H+ <=> Endoxifen + NADP+ + H2O, EC 1.14.14.1
   Oxygen + H+ + NADPH + N-Desmethyltamoxifen ⇌ H2O + NADP+ + Endoxifen  (inside)
   Genes: TGME49_288210 or TGME49_315770

5. Citalopram <=> Demethylcitalopram, EC 1.14.14.1
   Citalopram ⇌ Demethylcitalopram  (inside)
   Genes: TGME49_315770 or TGME49_288210

6. Demethylcitalopram <=> Didemethylcitalopram, EC 1.14.14.1
   Demethylcitalopram ⇌ Didemethylcitalopram  (inside)
   Genes: TGME49_288210 or TGME49_315770

7. Didemethylcitalopram + H2O + Oxygen <=> Citalopram aldehyde + Ammonia + Hydrogen peroxide, EC 1.4.3.4
   H2O + Oxygen + Didemethylcitalopram ⇌ Ammonia + Hydrogen peroxide + Citalopram aldehyde  (inside)
   Genes: LSD1 [TGME49_242415]

8. Citalopram + Oxygen + H2O <=> Citalopram aldehyde + Dimethylamine + Hydrogen peroxide, EC 1.4.3.4
   Citalopram + H2O + Oxygen ⇌ Dimethylamine + Hydrogen peroxide + Citalopram aldehyde  (inside)
   Genes: LSD1 [TGME49_242415]

9. Demethylcitalopram + Oxygen + H2O <=> Citalopram aldehyde + Methylamine + Hydrogen peroxide, EC 1.4.3.4
   H2O + Oxygen + Demethylcitalopram ⇌ Methylamine + Hydrogen peroxide + Citalopram aldehyde  (inside)
   Genes: LSD1 [TGME49_242415]

10. Carbamazepine + NADPH + H+ + Oxygen <=> Carbamazepine-10,11-epoxide + NADP+ + H2O, EC 1.14.14.1
   Oxygen + H+ + Carbamazepine + NADPH ⇌ H2O + Carbamazepine-10,11-epoxide + NADP+  (inside)
   Genes: TGME49_288210 or TGME49_315770

11. Ifosfamide <=> 2-Dechloroethylifosfamide + Chloroacetaldehyde, EC 1.14.14.1
   Ifosfamide ⇌ 2-Dechloroethylifosfamide + Chloroacetaldehyde  (inside)
   Genes: TGME49_315770 or TGME49_288210

12. Ifosfamide <=> Dechloroethylcyclophosphamide + Chloroacetaldehyde, EC 1.14.14.1
   Ifosfamide ⇌ Dechloroethylcyclophosphamide + Chloroacetaldehyde  (inside)
   Genes: TGME49_315770 or TGME49_288210

13. Citalopram <=> Citalopram N-oxide, EC 1.14.14.1
   Citalopram ⇌ Citalopram N-oxide  (inside)
   Genes: TGME49_315770 or TGME49_288210

14. Aldophosphamide + Glutathione <=> 4-Glutathionyl cyclophosphamide + H2O, EC 2.5.1.18
   Aldophosphamide + Glutathione ⇌ H2O + 4-Glutathionyl cyclophosphamide  (inside)
   Genes: TGME49_240560

15. 4-Hydroxy-5-phenyltetrahydro-1,3-oxazin-2-one + NAD+ <=> 5-Phenyl-1,3-oxazinane-2,4-dione + NADH + H+, EC 1.1.1.1
   4-Hydroxy-5-phenyltetrahydro-1,3-oxazin-2-one + NAD+ ⇌ H+ + 5-Phenyl-1,3-oxazinane-2,4-dione + NADH  (inside)
   Genes: TGME49_311780

16. Tamoxifen + NADPH + Oxygen + H+ <=> Hydroxytamoxifen + NADP+ + H2O, EC 1.14.14.1
   Tamoxifen + Oxygen + H+ + NADPH ⇌ H2O + NADP+ + Hydroxytamoxifen  (inside)
   Genes: TGME49_288210 or TGME49_315770

17. Aldophosphamide + NADH + H+ <=> Alcophosphamide + NAD+, EC 1.1.1.1
   H+ + NADH + Aldophosphamide ⇌ NAD+ + Alcophosphamide  (inside)
   Genes: TGME49_311780

18. Lidocaine <=> Monoethylglycinexylidide, EC 1.14.14.1
   Lidocaine ⇌ Monoethylglycinexylidide  (inside)
   Genes: TGME49_315770 or TGME49_288210

19. Lidocaine + NADPH + Oxygen + H+ <=> 3-Hydroxylidocaine + NADP+ + H2O, EC 1.14.14.1
   Oxygen + H+ + Lidocaine + NADPH ⇌ H2O + 3-Hydroxylidocaine + NADP+  (inside)
   Genes: TGME49_288210 or TGME49_315770

20. Morphine + [Oxidized NADPH---hemoprotein reductase] + Formaldehyde + H2O <=> Codeine + [Reduced NADPH---hemoprotein reductase] + Oxygen, EC 1.14.14.1
   H2O + [Oxidized NADPH---hemoprotein reductase] + Formaldehyde + Morphine ⇌ Oxygen + Codeine + [Reduced NADPH---hemoprotein reductase]  (inside)
   Genes: TGME49_315770 or TGME49_288210

21. Morphine + [Reduced NADPH---hemoprotein reductase] + Oxygen <=> Normorphine + Formaldehyde + [Oxidized NADPH---hemoprotein reductase] + H2O, EC 1.14.14.1
   Oxygen + Morphine + [Reduced NADPH---hemoprotein reductase] ⇌ H2O + [Oxidized NADPH---hemoprotein reductase] + Formaldehyde + Normorphine  (inside)
   Genes: TGME49_288210 or TGME49_315770

Genes: TGME49_315770, TGME49_288210, TGME49_311780, LSD1, TGME49_240560